Methionine Metabolism in Mycobacterium tuberculosis H37Rv
Subsystem of iOSDD (erolkavvas/iEK1011_materials), a genome-scale metabolic model of Mycobacterium tuberculosis H37Rv. It holds 17 reactions and 14 genes.

reaction | equation | compartment | EC | gene rule | PMID
Glycine-cleavage complex | Nicotinamide adenine dinucleotide + Dihydrolipolprotein H2S2X => H+ + Nicotinamide adenine dinucleotide - reduced + Lipoylprotein S2X | cytosol | 1.8.1.4 | Rv0794c and lpdA [Rv3303c] | -
Homoserine O trans acetylase | Acetyl-CoA + hom-L <=> Coenzyme A + O Acetyl L homoserine C6H11NO4 | cytosol | 2.3.1.31 | metA [Rv3341] | -
ACHMSSH | Hydrogen sulfide + O Acetyl L homoserine C6H11NO4 => H+ + Acetate + hcys-L | cytosol | - | metC [Rv3340] | -
AHC | H2O + S-Adenosyl-L-homocysteine <=> Adenosine + hcys-L | cytosol | - | sahH [Rv3248c] | -
Cystathionine beta synthase | hcys-L + ser-L => H2O + cyst-L | cytosol | 4.2.1.22 | cbs [Rv1077] | -
Cystathionine g lyase | H2O + cyst-L => 2-Oxobutanoate + Ammonium + cys-L | cytosol | 4.4.1.1 | - | -
THRD_Lr | thr-L <=> 2-Oxobutanoate + Ammonium | cytosol | - | ilvA [Rv1559] | -
Cystathionine b-lyase | H2O + cyst-L => Pyruvate + Ammonium + hcys-L | cytosol | 4.4.1.8 | metC [Rv3340] or Rv0075 | -
Homocysteine S-methyltransferase | S-Adenosyl-L-methionine + hcys-L => H+ + S-Adenosyl-L-homocysteine + met-L | cytosol | 2.1.1, 2.1.1.10 | hemD [Rv0511] or mmuM [Rv2458] | -
S-adenosylhomocysteine nucleosidase | H2O + S-Adenosyl-L-homocysteine => Adenine + S-Ribosyl-L-homocysteine | cytosol | 3.2.2.9 | mtn [Rv0091] | -
Methionine adenosyltransferase | ATP C10H12N5O13P3 + H2O + met-L => Diphosphate + Phosphate + S-Adenosyl-L-methionine | cytosol | 2.5.1.6 | metK [Rv1392] | -
ADMDCr | H+ + S-Adenosyl-L-methionine <=> CO2 + S-Adenosylmethioninamine | cytosol | - | - | -
Methionine oxidation (spontaneous) | Hydrogen peroxide + met-L => H2O + metsox-S-L | cytosol | - | - | -
Methionine oxidation 2 (spontaneous) | Hydrogen peroxide + met-L => H2O + metsox-R-L | cytosol | - | - | -
Methionine synthase | hcys-L + 5-Methyltetrahydrofolate => H+ + 5,6,7,8-Tetrahydrofolate + met-L | cytosol | 2.1.1.13 | metH [Rv2124c] | -
5 methyltetrahydropteroyltriglutamate homocysteine S methyltransferase | hcys-L + 5 Methyltetrahydropteroyltri L glutamate C25H36N8O12 => met-L + Tetrahydropteroyltri L glutamate C24H34N8O12 | cytosol | 2.1.1.14 | metE [Rv1133c] | -
Methylthioadenosine nucleosidase | H2O + 5-Methylthioadenosine => Adenine + 5-Methylthio-D-ribose | cytosol | 3.2.2.16, 3.2.2.9 | mtn [Rv0091] | -

Genes: sahH, mtn, metC, Rv0075, cbs, Rv0794c, lpdA, hemD, mmuM, metA, metK, metH, metE, ilvA